A KEGG organism pathway
Organism: Eubacterium ventriosum (Prokaryotes > Bacteria > Clostridia > Eubacterium)
Genes are placed on KEGG's reference pathway by orthology. The organism may not use every step.

## Reaction sequence 1
1. alpha-D-Glucose => alpha-D-Glucose 6-phosphate. ATP + alpha-D-Glucose <=> ADP + alpha-D-Glucose 6-phosphate (R01786, EC 2.7.1.2). Catalysed by glucokinase: NQ558_05350.
2. alpha-D-Glucose 6-phosphate <=> D-Fructose 6-phosphate (R13199, EC 5.3.1.9). Catalysed by glucose-6-phosphate isomerase: NQ558_02690.
3. D-Fructose 6-phosphate => D-Fructose 1,6-bisphosphate. ATP + D-Fructose 6-phosphate <=> ADP + D-Fructose 1,6-bisphosphate (R00756, EC 2.7.1.11). Catalysed by ATP-dependent phosphofructokinase / diphosphate-dependent phosphofructokinase: NQ558_04380, NQ558_07810.
4. D-Fructose 1,6-bisphosphate <=> Glycerone phosphate + D-Glyceraldehyde 3-phosphate (R01068, EC 4.1.2.13). Catalysed by fructose-bisphosphate aldolase, class II: fba (NQ558_04385).
5. Glycerone phosphate <=> D-Glyceraldehyde 3-phosphate. D-Glyceraldehyde 3-phosphate <=> Glycerone phosphate (R01015, EC 5.3.1.1). Catalysed by triosephosphate isomerase (TIM): tpiA (NQ558_06990).
6. D-Glyceraldehyde 3-phosphate <=> 3-Phospho-D-glyceroyl phosphate. D-Glyceraldehyde 3-phosphate + Orthophosphate + NAD+ <=> 3-Phospho-D-glyceroyl phosphate + NADH + H+ (R01061, EC 1.2.1.12). Catalysed by glyceraldehyde 3-phosphate dehydrogenase (phosphorylating): gap (NQ558_06980).
7. 3-Phospho-D-glyceroyl phosphate <=> 3-Phospho-D-glycerate. ATP + 3-Phospho-D-glycerate <=> ADP + 3-Phospho-D-glyceroyl phosphate (R01512, EC 2.7.2.3). Catalysed by phosphoglycerate kinase: NQ558_06985.
8. 3-Phospho-D-glycerate <=> 2-Phospho-D-glycerate. 2-Phospho-D-glycerate <=> 3-Phospho-D-glycerate (R01518, EC 5.4.2.12). Catalysed by 2,3-bisphosphoglycerate-independent phosphoglycerate mutase: gpmI (NQ558_07000).
9. 2-Phospho-D-glycerate <=> Phosphoenolpyruvate. 2-Phospho-D-glycerate <=> Phosphoenolpyruvate + H2O (R00658, EC 4.2.1.11). Catalysed by enolase 1/2/3: eno (NQ558_07010), eno (NQ558_07160).
10. Phosphoenolpyruvate => Pyruvate. ATP + Pyruvate <=> ADP + Phosphoenolpyruvate (R00200, EC 2.7.1.40). Catalysed by pyruvate kinase: pyk (NQ558_12615).

## Reaction sequence 2
1. D-Fructose 6-phosphate + D-Glyceraldehyde 3-phosphate <=> D-Erythrose 4-phosphate + D-Xylulose 5-phosphate (R01067, EC 2.2.1.1). Catalysed by transketolase: NQ558_05450, NQ558_05455, NQ558_11085, NQ558_12660, NQ558_12665.
2. D-Erythrose 4-phosphate + D-Fructose 6-phosphate <=> Sedoheptulose 7-phosphate + D-Glyceraldehyde 3-phosphate. Sedoheptulose 7-phosphate + D-Glyceraldehyde 3-phosphate <=> D-Erythrose 4-phosphate + D-Fructose 6-phosphate (R08575, EC 2.2.1.2). Catalysed by transaldolase: fsa (NQ558_12670).
3. Sedoheptulose 7-phosphate + D-Glyceraldehyde 3-phosphate <=> D-Ribose 5-phosphate + D-Xylulose 5-phosphate (R01641, EC 2.2.1.1). Catalysed by transketolase: NQ558_05450, NQ558_05455, NQ558_11085, NQ558_12660, NQ558_12665.
4. D-Xylulose 5-phosphate <=> D-Ribulose 5-phosphate. D-Ribulose 5-phosphate <=> D-Xylulose 5-phosphate (R01529, EC 5.1.3.1). Catalysed by ribulose-phosphate 3-epimerase: rpe (NQ558_02700), rpe (NQ558_10015).
5. D-Ribulose 5-phosphate <=> D-Ribose 5-phosphate. D-Ribose 5-phosphate <=> D-Ribulose 5-phosphate (R01056, EC 5.3.1.6). Catalysed by ribose 5-phosphate isomerase B: rpiB (NQ558_01170), rpiB (NQ558_02780).

## Reaction sequence 3
1. 3-Phospho-D-glycerate => 3-Phosphonooxypyruvate. 3-Phospho-D-glycerate + NAD+ <=> 3-Phosphonooxypyruvate + NADH + H+ (R01513, EC 1.1.1.95). Catalysed by D-3-phosphoglycerate dehydrogenase / 2-oxoglutarate reductase: NQ558_09220.
2. 3-Phosphonooxypyruvate => O-Phospho-L-serine. O-Phospho-L-serine + 2-Oxoglutarate <=> 3-Phosphonooxypyruvate + L-Glutamate (R04173, EC 2.6.1.52). Catalysed by phosphoserine aminotransferase: serC (NQ558_09225).
3. O-Phospho-L-serine => L-Serine. O-Phospho-L-serine + H2O <=> L-Serine + Orthophosphate (R00582, EC 3.1.3.3). Catalysed by phosphoserine / homoserine phosphotransferase: thrH (NQ558_10610).

## Reaction sequence 4
1. Oxaloacetate + Acetyl-CoA <=> Citrate. Citrate + CoA <=> Acetyl-CoA + H2O + Oxaloacetate (R00351, EC 2.3.3.1, 2.3.3.5). Catalysed by citrate synthase: NQ558_05885, NQ558_06635, NQ558_11215.
2. Citrate => Isocitrate. Citrate <=> cis-Aconitate + H2O (R01325, EC 4.2.1.3). Catalysed by aconitate hydratase: NQ558_01840. Then: Isocitrate <=> cis-Aconitate + H2O (R01900, EC 4.2.1.3). Catalysed by aconitate hydratase: NQ558_01840. Alternatively: Citrate <=> Isocitrate (R01324, EC 4.2.1.3). Catalysed by aconitate hydratase: NQ558_01840.
3. Isocitrate => 2-Oxoglutarate. Isocitrate + NADP+ <=> Oxalosuccinate + NADPH + H+ (R01899, EC 1.1.1.42). Catalysed by isocitrate dehydrogenase: NQ558_07795. Then: Oxalosuccinate <=> 2-Oxoglutarate + CO2 (R00268, EC 1.1.1.42). Catalysed by isocitrate dehydrogenase: NQ558_07795. Alternatively: Isocitrate + NADP+ <=> 2-Oxoglutarate + CO2 + NADPH + H+ (R00267, EC 1.1.1.42). Catalysed by isocitrate dehydrogenase: NQ558_07795.

## Reaction sequence 5
1. L-Serine => O-Acetyl-L-serine. L-Serine + Acetyl-CoA <=> O-Acetyl-L-serine + CoA (R00586, EC 2.3.1.30). Catalysed by serine O-acetyltransferase: cysE (NQ558_10150).
2. O-Acetyl-L-serine + Hydrogen sulfide => L-Cysteine. O-Acetyl-L-serine + Hydrogen sulfide <=> L-Cysteine + Acetate (R00897, EC 2.5.1.47). Catalysed by cysteine synthase: cysK (NQ558_06530).

## Reaction sequence 6
1. Acetyl-CoA <=> Acetyl phosphate. Acetyl-CoA + Orthophosphate <=> CoA + Acetyl phosphate (R00230, EC 2.3.1.8). Catalysed by phosphate acetyltransferase: pta (NQ558_08290).
2. Acetyl phosphate <=> Acetate. ATP + Acetate <=> ADP + Acetyl phosphate (R00315, EC 2.7.2.1). Catalysed by acetate kinase: NQ558_08295.

## Further reactions
- Acetyl-CoA => Malonyl-CoA. ATP + Acetyl-CoA + HCO3- <=> ADP + Orthophosphate + Malonyl-CoA (R00742, EC 6.4.1.2). Catalysed by acetyl-CoA carboxylase, biotin carboxylase subunit: NQ558_10430; acetyl-CoA carboxylase biotin carboxyl carrier protein: accB (NQ558_10440).
- Fumarate <=> (S)-Malate. (S)-Malate <=> Fumarate + H2O (R01082, EC 4.2.1.2). Catalysed by fumarate hydratase subunit alpha: NQ558_02215; fumarate hydratase subunit beta: NQ558_02210.
- Crotonoyl-CoA <=> (S)-3-Hydroxybutanoyl-CoA. (S)-3-Hydroxybutanoyl-CoA <=> Crotonoyl-CoA + H2O (R03026, EC 4.2.1.150). Catalysed by short-chain-enoyl-CoA hydratase: NQ558_06890.
- Acetoacetyl-CoA <=> Acetyl-CoA. 2 Acetyl-CoA <=> CoA + Acetoacetyl-CoA (R00238, EC 2.3.1.9). Catalysed by acetyl-CoA C-acetyltransferase: NQ558_06885.
- Acetyl-CoA <=> Pyruvate. 2 Reduced ferredoxin + Acetyl-CoA + CO2 + 2 H+ <=> 2 Oxidized ferredoxin + Pyruvate + CoA (R01196, EC 1.2.7.1). Catalysed by pyruvate ferredoxin oxidoreductase alpha subunit: porA (NQ558_06005); pyruvate ferredoxin oxidoreductase beta subunit: NQ558_06010; pyruvate ferredoxin oxidoreductase gamma subunit: NQ558_05995.
- D-Erythrose 4-phosphate + Glycerone phosphate => Sedoheptulose 1,7-bisphosphate. Sedoheptulose 1,7-bisphosphate <=> Glycerone phosphate + D-Erythrose 4-phosphate (R01829, EC 4.1.2.13). Catalysed by fructose-bisphosphate aldolase, class II: fba.
- Pyruvate => Phosphoenolpyruvate. ATP + Pyruvate + Orthophosphate <=> AMP + Phosphoenolpyruvate + Diphosphate (R00206, EC 2.7.9.1). Catalysed by pyruvate, orthophosphate dikinase: ppdK (NQ558_06240).
- Glycine => L-Serine. 5,10-Methylenetetrahydrofolate + Glycine + H2O <=> Tetrahydrofolate + L-Serine (R00945, EC 2.1.2.1). Catalysed by glycine hydroxymethyltransferase: NQ558_09265.
- Hydroxypyruvate => D-Glycerate. D-Glycerate + NAD+ <=> Hydroxypyruvate + NADH + H+ (R01388, EC 1.1.1.29). Catalysed by glycerate dehydrogenase: NQ558_09905.
- (S)-Malate <=> Pyruvate. (S)-Malate + NAD+ <=> Pyruvate + CO2 + NADH + H+ (R00214, EC 1.1.1.38). Catalysed by malate dehydrogenase (oxaloacetate-decarboxylating): NQ558_11890.
- Formate + Tetrahydrofolate => 10-Formyltetrahydrofolate. Tetrahydrofolate + Formate + ATP <=> ADP + Orthophosphate + 10-Formyltetrahydrofolate (R00943, EC 6.3.4.3). Catalysed by formate--tetrahydrofolate ligase: NQ558_10070.
- 10-Formyltetrahydrofolate => 5,10-Methenyltetrahydrofolate. 5,10-Methenyltetrahydrofolate + H2O <=> 10-Formyltetrahydrofolate + H+ (R01655, EC 3.5.4.9). Catalysed by methylenetetrahydrofolate dehydrogenase (NADP+) / methenyltetrahydrofolate cyclohydrolase: folD (NQ558_10065).
- 5,10-Methenyltetrahydrofolate => 5,10-Methylenetetrahydrofolate. 5,10-Methylenetetrahydrofolate + NADP+ <=> 5,10-Methenyltetrahydrofolate + NADPH (R01220, EC 1.5.1.5). Catalysed by methylenetetrahydrofolate dehydrogenase (NADP+) / methenyltetrahydrofolate cyclohydrolase: folD.
- 5,10-Methylenetetrahydrofolate => 5-Methyltetrahydrofolate. 5-Methyltetrahydrofolate + NAD+ <=> 5,10-Methylenetetrahydrofolate + NADH + H+ (R07168, EC 1.5.1.54). Catalysed by methylenetetrahydrofolate reductase (NADH): metF (NQ558_09515).
- Propanoyl-CoA => Propenoyl-CoA. Electron-transferring flavoprotein + Propanoyl-CoA <=> Reduced electron-transferring flavoprotein + Propenoyl-CoA (R04432, EC 1.3.8.1). Catalysed by butyryl-CoA dehydrogenase: NQ558_06900.
- Oxaloacetate => Phosphoenolpyruvate. ATP + Oxaloacetate <=> ADP + Phosphoenolpyruvate + CO2 (R00341, EC 4.1.1.49). Catalysed by phosphoenolpyruvate carboxykinase (ATP): pckA (NQ558_04935).
- D-Ribose 5-phosphate <=> 5-Phospho-alpha-D-ribose 1-diphosphate. ATP + D-Ribose 5-phosphate <=> AMP + 5-Phospho-alpha-D-ribose 1-diphosphate (R01049, EC 2.7.6.1). Catalysed by ribose-phosphate pyrophosphokinase: NQ558_01330.
- Butanoyl-CoA => Crotonoyl-CoA. Butanoyl-CoA + FAD <=> FADH2 + Crotonoyl-CoA (R01175, EC 1.3.8.1). Catalysed by butyryl-CoA dehydrogenase: NQ558_06900.
- (S)-3-Hydroxybutanoyl-CoA <=> Acetoacetyl-CoA. (S)-3-Hydroxybutanoyl-CoA + NADP+ <=> Acetoacetyl-CoA + NADPH + H+ (R01976, EC 1.1.1.157). Catalysed by 3-hydroxybutyryl-CoA dehydrogenase: NQ558_06895.
- alpha-D-Glucose 6-phosphate <=> beta-D-Fructose 6-phosphate (R02740, EC 5.3.1.9). Catalysed by glucose-6-phosphate isomerase: NQ558_02690.
- L-Serine => Ammonia + Pyruvate. L-Serine <=> Pyruvate + Ammonia (R00220, EC 4.3.1.17, 4.3.1.19). Catalysed by L-serine dehydratase: sdaAB (NQ558_05480), sdaAA (NQ558_05485); threonine dehydratase: ilvA (NQ558_08335).
- Ammonia => Carbamoyl phosphate. ATP + Ammonia + HCO3- <=> ADP + Carbamoyl phosphate + H2O (R00150, EC 2.7.2.2). Catalysed by carbamate kinase: NQ558_07820.

This pathway is Carbon metabolism - Eubacterium ventriosum.
KEGG pathway evn01200
Class: Pathway map

Carbon metabolism is the most basic aspect of life. This map presents an overall view of central carbon metabolism, where the number of carbons is shown for each compound denoted by a circle, excluding a cofactor (CoA, CoM, THF, or THMPT) that is replaced by an asterisk. The map contains carbon utilization pathways of glycolysis (map00010), pentose phosphate pathway (map00030), and citrate cycle (map00020), and six known carbon fixation pathways (map00710 and map00720) as well as some pathways of methane metabolism (map00680). The six carbon fixation pathways are: (1) reductive pentose phosphate cycle (Calvin cycle) in plants and cyanobacteria that perform oxygenic photosynthesis, (2) reductive citrate cycle in photosynthetic green sulfur bacteria and some chemolithoautotrophs, (3) 3-hydroxypropionate bi-cycle in photosynthetic green nonsulfur bacteria, two variants of 4-hydroxybutyrate pathways in Crenarchaeota called (4) hydroxypropionate-hydroxybutyrate cycle and (5) dicarboxylate-hydroxybutyrate cycle, and (6) reductive acetyl-CoA pathway in methanogenic bacteria.

## Modules complete in this genome
- Serine biosynthesis, glycerate-3P => serine (M00020)
- Cysteine biosynthesis, serine => cysteine (M00021)
- Citrate cycle, first carbon oxidation, oxaloacetate => 2-oxoglutarate (M00010)
- Glycolysis, core module involving three-carbon compounds (M00002)
- PRPP biosynthesis, ribose-5P => PRPP (M00005)
- Glycolysis (Embden-Meyerhof pathway), glucose => pyruvate (M00001)
- Pentose phosphate pathway, non-oxidative phase, fructose-6P => ribose-5P (M00007)
- Phosphate acetyltransferase-acetate kinase pathway, acetyl-CoA => acetate (M00579)
